# Cardiolipin Biosynthesis CL(i-14:0/a-13:0/i-20:0/i-13:0) (SMP0061090, PW062041)

Organism: Homo sapiens
Category: Disease

## Steps
1. NADH + Dihydroxyacetone phosphate + Hydrogen Ion => NAD + Glycerol 3-phosphate; catalysed by Glycerol-3-phosphate dehydrogenase [NAD(+)], cytoplasmic (GPD1)
2. Isotetradecanoyl-CoA + Glycerol 3-phosphate => Coenzyme A + LPA(i-14:0/0:0); catalysed by Glycerol-3-phosphate acyltransferase 1, mitochondrial (GPAM)
3. LPA(i-14:0/0:0) + Anteisotridecanoyl-CoA => Coenzyme A + PA(i-14:0/a-13:0); catalysed by 1-acyl-sn-glycerol-3-phosphate acyltransferase epsilon (AGPAT5)
4. Cytidine triphosphate + PA(i-14:0/a-13:0) => CDP-DG(i-14:0/a-13:0) + Pyrophosphate; catalysed by Phosphatidate cytidylyltransferase 2 (CDS2); EC 2.7.7.41
5. CDP-DG(i-14:0/a-13:0) + Glycerol 3-phosphate => Cytidine monophosphate + PGP(i-14:0/a-13:0); catalysed by CDP-diacylglycerol--glycerol-3-phosphate 3-phosphatidyltransferase, mitochondrial (PGS1); EC 2.7.8.5
6. Water + PGP(i-14:0/a-13:0) => PG(i-14:0/a-13:0) + Phosphate; catalysed by Phosphatidylglycerophosphatase and protein-tyrosine phosphatase 1 (PTPMT1)
7. PG(i-14:0/a-13:0) + CDP-DG(i-20:0/i-13:0) => Cytidine monophosphate + CL(i-14:0/a-13:0/i-20:0/i-13:0); catalysed by Cardiolipin synthase (CRLS1)

## Linked pathways
Glycolysis via Dihydroxyacetone phosphate

## Proteins
Phosphatidate cytidylyltransferase 2 (CDS2, O95674); Cardiolipin synthase (CRLS1, Q9UJA2); CDP-diacylglycerol--glycerol-3-phosphate 3-phosphatidyltransferase, mitochondrial (PGS1, Q32NB8); Glycerol-3-phosphate acyltransferase 1, mitochondrial (GPAM, Q9HCL2); Glycerol-3-phosphate dehydrogenase [NAD(+)], cytoplasmic (GPD1, P21695); Phosphatidylglycerophosphatase and protein-tyrosine phosphatase 1 (PTPMT1, Q8WUK0); 1-acyl-sn-glycerol-3-phosphate acyltransferase epsilon (AGPAT5, Q9NUQ2)

## Metabolites
Anteisotridecanoyl-CoA; CDP-DG(i-14:0/a-13:0); CDP-DG(i-20:0/i-13:0); CL(i-14:0/a-13:0/i-20:0/i-13:0); Coenzyme A; Cytidine monophosphate; Cytidine triphosphate; Dihydroxyacetone phosphate; Glycerol 3-phosphate; Hydrogen Ion; Isotetradecanoyl-CoA; LPA(i-14:0/0:0); NAD; NADH; PA(i-14:0/a-13:0); PG(i-14:0/a-13:0); PGP(i-14:0/a-13:0); Phosphate; Pyrophosphate; Water

## Description
Cardiolipin (CL) is an important component of the inner mitochondrial membrane where it constitutes about 20% of the total lipid composition. It is essential for the optimal function of numerous enzymes that are involved in mitochondrial energy metabolism. (Wikipedia) Cardiolipin biosynthesis occurs mainly in the mitochondria, but there also exists an alternative synthesis route for CDP-diacylglycerol that takes place in the endoplasmic reticulum. This second route may supplement this pathway. All membrane-localized enzymes are coloured dark green in the image. First, dihydroxyacetone phosphate (or glycerone phosphate) from glycolysis is used by the cytosolic enzyme glycerol-3-phosphate dehydrogenase [NAD(+)] to synthesize sn-glycerol 3-phosphate. Second, the mitochondrial outer membrane enzyme glycerol-3-phosphate acyltransferase esterifies an acyl-group to the sn-1 position of sn-glycerol 3-phosphate to form 1-acyl-sn-glycerol 3-phosphate (lysophosphatidic acid or LPA). Third, the enzyme 1-acyl-sn-glycerol-3-phosphate acyltransferase converts LPA into phosphatidic acid (PA or 1,2-diacyl-sn-glycerol 3-phosphate) by esterifying an acyl-group to the sn-2 position of the glycerol backbone. PA is then transferred to the inner mitochondrial membrane to continue cardiolipin synthesis. Fourth, magnesium-dependent phosphatidate cytidylyltransferase catalyzes the conversion of PA into CDP-diacylglycerol. Fifth, CDP-diacylglycerol--glycerol-3-phosphate 3-phosphatidyltransferase synthesizes phosphatidylglycerophosphate (PGP). Sixth, phosphatidylglycerophosphatase and protein-tyrosine phosphatase dephosphorylates PGP to form phosphatidylglycerol (PG). Last, cardiolipin synthase catalyzes the synthesis of cardiolipin by transferring a phosphatidyl group from a second CDP-diacylglycerol to PG. It requires a divalent metal cation cofactor. Newly synthesized cardiolipins undergo remodeling, a process carried out by the enzyme tafazzin. A mutated tafazzin gene disrupts this post-synthetic remodeling and causes Barth syndrome (BTHS), an X-linked human disease (PMID: 16973164). BTHS patients seem to lack acyl specificity and consequently, many potential cardiolipin species can exist (PMID: 16226238).

## References
PMID 16678169, PMID 21173190, PMID 22409430, PMID 18238778, PMID 16460752, PMID 24549054, PMID 7772607, PMID 14702039, PMID 17974005